De Novo Triacylglycerol Biosynthesis TG(18:1(11Z)/18:4(6Z,9Z,12Z,15Z)/20:4(8Z,11Z,14Z,17Z)) (SMP0022061, PW022936)

Organism: Homo sapiens
Category: Metabolic

Summary
A triglyceride (TG, triacylglycerol, TAG, or triacylglyceride) is an ester derived from glycerol and three fatty acids. Triglycerides are the main constituents of body fat in humans and other animals, as well as vegetable fat. They are also present in the blood to enable the bidirectional transference of adipose fat and blood glucose from the liver, and are a major component of human skin oils. (Wikipedia) De novo biosynthesis of triglycerides is also known as the phosphatidic acid pathway, and it is mainly associated with the liver and adipose tissue. All membrane-localized enzymes are coloured dark green in the image. First, dihydroxyacetone phosphate (or glycerone phosphate) from glycolysis is used by the cytosolic enzyme glycerol-3-phosphate dehydrogenase [NAD(+)] to synthesize sn-glycerol 3-phosphate. Second, the mitochondrial outer membrane enzyme glycerol-3-phosphate acyltransferase esterifies an acyl-group to the sn-1 position of sn-glycerol 3-phosphate to form 1-acyl-sn-glycerol 3-phosphate (lysophosphatidic acid or LPA). The next three steps are localized to the endoplasmic reticulum membrane. The enzyme 1-acyl-sn-glycerol-3-phosphate acyltransferase converts LPA into phosphatidic acid (1,2-diacyl-sn-glycerol 3-phosphate) by esterifying an acyl-group to the sn-2 position of the glycerol backbone. Next, magnesium-dependent phosphatidate phosphatase catalyzes the conversion of phosphatidic acid into diacylglycerol. Last, the enzyme diacylglycerol O-acyltransferase synthesizes triacylglycerol from diacylglycerol and a fatty acyl-CoA.

Reactions and transport
1. NADH + Dihydroxyacetone phosphate + Hydrogen Ion => NAD + Glycerol 3-phosphate; catalyst: Glycerol-3-phosphate dehydrogenase [NAD(+)], cytoplasmic (GPD1)
2. Glycerol 3-phosphate + cis-Vaccenoyl-CoA => Coenzyme A + LPA(18:1(11Z)/0:0); catalyst: Glycerol-3-phosphate acyltransferase 1, mitochondrial (GPAM)
3. Stearidonoyl-CoA + LPA(18:1(11Z)/0:0) => Coenzyme A + PA(18:1(11Z)/18:4(6Z,9Z,12Z,15Z)); catalyst: 1-acyl-sn-glycerol-3-phosphate acyltransferase alpha (AGPAT1)
4. Water + PA(18:1(11Z)/18:4(6Z,9Z,12Z,15Z)) => DG(18:1(11Z)/18:4(6Z,9Z,12Z,15Z)/0:0) + Phosphate; catalyst: Phosphatidate phosphatase LPIN1 (LPIN1)
5. DG(18:1(11Z)/18:4(6Z,9Z,12Z,15Z)/0:0) + Eicosatetraenoyl-CoA => Coenzyme A + TG(18:1(11Z)/18:4(6Z,9Z,12Z,15Z)/20:4(8Z,11Z,14Z,17Z)); catalyst: Diacylglycerol O-acyltransferase 1 (DGAT1)

Linked pathways
Glycolysis via Dihydroxyacetone phosphate

Proteins
Glycerol-3-phosphate acyltransferase 1, mitochondrial (GPAM, Q9HCL2); Glycerol-3-phosphate dehydrogenase [NAD(+)], cytoplasmic (GPD1, P21695); 1-acyl-sn-glycerol-3-phosphate acyltransferase alpha (AGPAT1, Q99943); Diacylglycerol O-acyltransferase 1 (DGAT1, O75907); Phosphatidate phosphatase LPIN1 (LPIN1, Q14693)

Metabolites
Coenzyme A; DG(18:1(11Z)/18:4(6Z,9Z,12Z,15Z)/0:0); Dihydroxyacetone phosphate; Eicosatetraenoyl-CoA; Glycerol 3-phosphate; Hydrogen Ion; LPA(18:1(11Z)/0:0); NAD; NADH; PA(18:1(11Z)/18:4(6Z,9Z,12Z,15Z)); Phosphate; Stearidonoyl-CoA; TG(18:1(11Z)/18:4(6Z,9Z,12Z,15Z)/20:4(8Z,11Z,14Z,17Z)); Water; cis-Vaccenoyl-CoA

References
PMID 18238778, PMID 21873652, PMID 16214399, PMID 8944226, PMID 24549054, PMID 7772607, PMID 14702039, PMID 17974005